Porphyrin and chlorophyll metabolism in Saccharomyces cerevisiae S288C
Subsystem of Model Exported from COBRA Toolbox (hongzhonglu/yeast_GEM_multi_omics_analysis), a genome-scale metabolic model of Saccharomyces cerevisiae S288C. It holds 14 reactions and 23 genes.

1. 5-aminolevulinate synthase
   H+ + L-glycine + succinyl-CoA -> 5-aminolevulinate + CO2 + CoA  (cytoplasm)
   Genes: HEM1 [YDR232W]

2. porphobilinogen synthase
   2 5-aminolevulinate -> H+ + 2 H2O + porphobilinogen  (cytoplasm)
   Genes: HEM2 [YGL040C]

3. hydroxymethylbilane synthase
   H2O + 4 porphobilinogen -> 4 ammonium + preuroporphyrinogen  (cytoplasm)
   Genes: HEM3 [YDL205C]

4. uroporphyrinogen-III synthase
   preuroporphyrinogen -> H2O + uroporphyrinogen III  (cytoplasm)
   Genes: HEM4 [YOR278W]

5. uroporphyrinogen decarboxylase (uroporphyrinogen III)
   4 H+ + uroporphyrinogen III -> 4 CO2 + coproporphyrinogen III  (cytoplasm)
   Genes: HEM12 [YDR047W]

6. coproporphyrinogen oxidase (O2 required)
   coproporphyrinogen III + 2 H+ + oxygen -> 2 CO2 + 2 H2O + protoporphyrinogen  (cytoplasm)
   Genes: HEM13 [YDR044W]

7. uroporphyrinogen methyltransferase
   2 S-adenosyl-L-methionine + uroporphyrinogen III -> H+ + precorrin-2 + 2 S-adenosyl-L-homocysteine  (cytoplasm)
   Genes: MET1 [YKR069W]

8. protoporphyrinogen oxidase
   3 oxygen + 2 protoporphyrinogen -> 6 H2O + 2 protoporphyrin  (cytoplasm)
   Genes: HEM14 [YER014W]

9. ferrochelatase
   iron(2+) + protoporphyrin -> ferroheme b + 2 H+  (cytoplasm)
   Genes: HEM15 [YOR176W]

10. Heme O synthase
   farnesyl diphosphate + ferroheme b + H2O -> diphosphate + heme o  (cytoplasm)
   Genes: COX10 [YPL172C]

11. heme O monooxygenase
   heme o + NADH + oxygen -> H2O + heme a + NAD  (cytoplasm)
   Genes: COX15 [YER141W] or (ARH1 [YDR376W] and YAH1 [YPL252C])

12. Cytochrome c apocytochrome-c-lyase
   Cytochrome c <-> ferroheme b + Apocytochrome c  (cytoplasm)
   Genes: CYC3 [YAL039C] or CYT2 [YKL087C]
   Note: added after new annotation (PR #142) | MetaNetX ID curated (PR #220)

13. Fe(II):NADP+ oxidoreductase
   NADPH + 2 iron(3+) <-> H+ + 2 iron(2+) + NADP(+)  (cytoplasm)
   Genes: FRE8 [YLR047C] or FRE2 [YKL220C] or FRE1 [YLR214W] or FRE4 [YNR060W] or FRE7 [YOL152W] or FRE3 [YOR381W] or FRE5 [YOR384W]
   Note: added after new annotation (PR #142)

14. Fe(II):NADP+ oxidoreductase
   NADPH + 2 iron(3+) <-> H+ + 2 iron(2+) + NADP(+)  (cytoplasm)
   Genes: FRE6 [YLL051C]
   Note: added after new annotation (PR #142)